Transport [c, lp] in Saccharomyces cerevisiae S288C
Subsystem of The Consensus Genome-Scale Metabolic Model of Yeast (hongzhonglu/digital_cell_course), a genome-scale metabolic model of Saccharomyces cerevisiae S288C. It holds 34 reactions.

1. ergosterol transport
   ergosterol [cytoplasm] <=> ergosterol [lipid particle]
   MetaNetX MNXR97950

2. H+ diffusion
   H+ [cytoplasm] <=> H+ [lipid particle]
   MetaNetX MNXR100765

3. coenzyme A: cytoplasm to LP
   coenzyme A [cytoplasm] <=> coenzyme A [lipid particle]
   Evidence: PMID 22672422
   KEGG R00197; MetaNetX MNXR138960
   Note: MetaNetX ID curated (PR #220)

4. hexadecanoate (n-C16:0) transport, cytoplasm-lipid particle
   palmitate [cytoplasm] <=> palmitate [lipid particle]
   MetaNetX MNXR99101

5. hexadecenoate (n-C16:1) transport, cytoplasm-lipid particle
   palmitoleate [cytoplasm] <=> palmitoleate [lipid particle]

6. octadecanoate (n-C18:0) transport, cytoplasm-lipid particle
   stearate [cytoplasm] <=> stearate [lipid particle]
   MetaNetX MNXR99109

7. octadecenoate (n-C18:1) transport, cytoplasm-lipid particle
   oleate [cytoplasm] <=> oleate [lipid particle]
   MetaNetX MNXR99110

8. lauroyl-CoA transport, cytoplasm-lipid particle
   lauroyl-CoA [cytoplasm] <=> lauroyl-CoA [lipid particle]

9. myristoyl-CoA transport, cytoplasm-lipid particle
   myristoyl-CoA [cytoplasm] <=> myristoyl-CoA [lipid particle]

10. palmitoyl-CoA transport, cytoplasm-lipid particle
   palmitoyl-CoA [cytoplasm] <=> palmitoyl-CoA [lipid particle]
   MetaNetX MNXR103046

11. palmitoleoyl-CoA transport, cytoplasm-lipid particle
   palmitoleoyl-CoA(4-) [cytoplasm] <=> palmitoleoyl-CoA(4-) [lipid particle]

12. stearoyl-CoA transport, cytoplasm-lipid particle
   stearoyl-CoA [cytoplasm] <=> stearoyl-CoA [lipid particle]
   MetaNetX MNXR104598

13. oleoyl-CoA transport, cytoplasm-lipid particle
   oleoyl-CoA [cytoplasm] <=> oleoyl-CoA [lipid particle]
   MetaNetX MNXR128426

14. glycerol 3-phosphate transport, cytoplasm-lipid particle
   glycerol 3-phosphate [cytoplasm] <=> glycerol 3-phosphate [lipid particle]
   MetaNetX MNXR100308

15. dihydroxyacetone phosphate transport, cytoplasm-lipid particle
   dihydroxyacetone phosphate [cytoplasm] <=> dihydroxyacetone phosphate [lipid particle]
   MetaNetX MNXR97366

16. NADPH transport, cytoplasm-lipid particle
   NADPH [cytoplasm] <=> NADPH [lipid particle]
   MetaNetX MNXR101894

17. NADP(+) transport, cytoplasm-lipid particle
   NADP(+) [cytoplasm] <=> NADP(+) [lipid particle]
   MetaNetX MNXR101896

18. ATP transport, cytoplasm-lipid particle
   ATP [cytoplasm] <=> ATP [lipid particle]
   MetaNetX MNXR96140

19. AMP transport, cytoplasm-lipid particle
   AMP [cytoplasm] <=> AMP [lipid particle]
   MetaNetX MNXR95830

20. diphosphate transport, cytoplasm-lipid particle
   diphosphate [cytoplasm] <=> diphosphate [lipid particle]
   MetaNetX MNXR103112

21. diglyceride (1-16:0, 2-16:1) transport, cytoplasm-lipid particle
   diglyceride (1-16:0, 2-16:1) [cytoplasm] <=> diglyceride (1-16:0, 2-16:1) [lipid particle]

22. diglyceride (1-16:1, 2-16:1) transport, cytoplasm-lipid particle
   diglyceride (1-16:1, 2-16:1) [cytoplasm] <=> diglyceride (1-16:1, 2-16:1) [lipid particle]

23. diglyceride (1-18:0, 2-16:1) transport, cytoplasm-lipid particle
   diglyceride (1-18:0, 2-16:1) [cytoplasm] <=> diglyceride (1-18:0, 2-16:1) [lipid particle]

24. diglyceride (1-18:1, 2-16:1) transport, cytoplasm-lipid particle
   diglyceride (1-18:1, 2-16:1) [cytoplasm] <=> diglyceride (1-18:1, 2-16:1) [lipid particle]

25. diglyceride (1-16:0, 2-18:1) transport, cytoplasm-lipid particle
   diglyceride (1-16:0, 2-18:1) [cytoplasm] <=> diglyceride (1-16:0, 2-18:1) [lipid particle]

26. diglyceride (1-16:1, 2-18:1) transport, cytoplasm-lipid particle
   diglyceride (1-16:1, 2-18:1) [cytoplasm] <=> diglyceride (1-16:1, 2-18:1) [lipid particle]

27. diglyceride (1-18:0, 2-18:1) transport, cytoplasm-lipid particle
   diglyceride (1-18:0, 2-18:1) [cytoplasm] <=> diglyceride (1-18:0, 2-18:1) [lipid particle]

28. diglyceride (1-18:1, 2-18:1) transport, cytoplasm-lipid particle
   diglyceride (1-18:1, 2-18:1) [cytoplasm] <=> diglyceride (1-18:1, 2-18:1) [lipid particle]

29. H2O transport, cytoplasm-lipid particle
   H2O [cytoplasm] <=> H2O [lipid particle]
   MetaNetX MNXR98641

30. glycerol transport, lipid particle-cytoplasm
   glycerol [lipid particle] <=> glycerol [cytoplasm]
   MetaNetX MNXR100343

31. docosanoyl-CoA transport, lipid particle-cytoplasm
   docosanoyl-CoA [lipid particle] <=> docosanoyl-CoA [cytoplasm]

32. tetracosanoyl-CoA transport, lipid particle-cytoplasm
   tetracosanoyl-CoA [lipid particle] <=> tetracosanoyl-CoA [cytoplasm]
   MetaNetX MNXR137463

33. hexacosanoyl-CoA transport, lipid particle-cytoplasm
   hexacosanoyl-CoA [lipid particle] <=> hexacosanoyl-CoA [cytoplasm]
   MetaNetX MNXR124347

34. farnesyl diphosphate transport
   farnesyl diphosphate [cytoplasm] <=> farnesyl diphosphate [lipid particle]
   MetaNetX MNXR99646
   Note: added after Gapfilling (PR #185); seed:rxn13290; unknown transporter